Tropane, piperidine and pyridine alkaloid biosynthesis in Thermococcus gammatolerans (strain DSM 15229 / JCM 11827 / EJ3)
Subsystem of Path2Models BMID000000141795, a genome-scale metabolic model of Thermococcus gammatolerans (strain DSM 15229 / JCM 11827 / EJ3). It holds 3 reactions and 7 genes.
The model assigns no subsystems; reactions are grouped by the KEGG pathway of their KEGG reaction, so a group may be only a fragment of its pathway. Arrows are two-way because the pipeline did not curate directions.

reaction | equation | compartment | EC | gene rule | PMID
MNXR32168_i: L-Phenylalanine:2-oxoglutarate aminotransferase | 2-oxoglutarate + L-phenylalanine ⇌ keto-phenylpyruvate + L-glutamate | intracellular | 2.6.1.1, 2.6.1.24, 2.6.1.42, 2.6.1.5, 2.6.1.57, 2.6.1.58, 2.6.1.60, 2.6.1.7, 2.6.1.9 | TGAM_RS02785 or hisC or TGAM_RS08050 or TGAM_RS09305 or MetaCyc_GHFT_1358_MONOMER or MetaCyc_GHFT_1619_MONOMER or MetaCyc_GHFT_1876_MONOMER | -
MNXR8072_i: L-phenylalanine:pyruvate aminotransferase | pyruvate + L-phenylalanine ⇌ keto-phenylpyruvate + L-alanine zwitterion | intracellular | 2.6.1.58 | TGAM_RS02785 or TGAM_RS08050 or hisC or TGAM_RS09305 | -
MNXR317_i: (S)-2-Amino-6-oxohexanoate hydro-lyase (spontaneous) | H(+) + H2O + L-1-piperideine-6-carboxylate ⇌ allysine zwitterion | intracellular | 1.4.1.18 | - | -

Genes: TGAM_RS02785, hisC, TGAM_RS08050, TGAM_RS09305, MetaCyc_GHFT_1358_MONOMER, MetaCyc_GHFT_1619_MONOMER, MetaCyc_GHFT_1876_MONOMER